# Cardiolipin Biosynthesis CL(20:5(5Z,8Z,11Z,14Z,17Z)/18:0/20:5(5Z,8Z,11Z,14Z,17Z)/18:4(6Z,9Z,12Z,15Z)) (SMP0695197)

Organism: Rattus norvegicus
Category: Metabolite Pathway / Metabolic

## Summary
Cardiolipin (CL) is an important component of the inner mitochondrial membrane where it constitutes about 20% of the total lipid composition. It is essential for the optimal function of numerous enzymes that are involved in mitochondrial energy metabolism (Wikipedia). Cardiolipin biosynthesis occurs mainly in the mitochondria, but there also exists an alternative synthesis route for CDP-diacylglycerol that takes place in the endoplasmic reticulum. This second route may supplement this pathway. All membrane-localized enzymes are coloured dark green in the image. First, dihydroxyacetone phosphate (or glycerone phosphate) from glycolysis is used by the cytosolic enzyme glycerol-3-phosphate dehydrogenase [NAD(+)] to synthesize sn-glycerol 3-phosphate. Second, the mitochondrial outer membrane enzyme glycerol-3-phosphate acyltransferase esterifies an acyl-group to the sn-1 position of sn-glycerol 3-phosphate to form 1-acyl-sn-glycerol 3-phosphate (lysophosphatidic acid or LPA). Third, the enzyme 1-acyl-sn-glycerol-3-phosphate acyltransferase converts LPA into phosphatidic acid (PA or 1,2-diacyl-sn-glycerol 3-phosphate) by esterifying an acyl-group to the sn-2 position of the glycerol backbone. PA is then transferred to the inner mitochondrial membrane to continue cardiolipin synthesis. Fourth, magnesium-dependent phosphatidate cytidylyltransferase catalyzes the conversion of PA into CDP-diacylglycerol. Fifth, CDP-diacylglycerol--glycerol-3-phosphate 3-phosphatidyltransferase synthesizes phosphatidylglycerophosphate (PGP). Sixth, phosphatidylglycerophosphatase and protein-tyrosine phosphatase dephosphorylates PGP to form phosphatidylglycerol (PG). Last, cardiolipin synthase catalyzes the synthesis of cardiolipin by transferring a phosphatidyl group from a second CDP-diacylglycerol to PG. It requires a divalent metal cation cofactor.

## References
PMID 15057822, PMID 22673903, PMID 15489334, PMID 15632090